Cardiolipin Biosynthesis CL(i-14:0/24:0/24:0/25:0) (SMP0345273)

Organism: Mus musculus
Category: Metabolite Pathway / Metabolic

Description:
Cardiolipin (CL) is an important component of the inner mitochondrial membrane where it constitutes about 20% of the total lipid composition. It is essential for the optimal function of numerous enzymes that are involved in mitochondrial energy metabolism (Wikipedia). Cardiolipin biosynthesis occurs mainly in the mitochondria, but there also exists an alternative synthesis route for CDP-diacylglycerol that takes place in the endoplasmic reticulum. This second route may supplement this pathway. All membrane-localized enzymes are coloured dark green in the image. First, dihydroxyacetone phosphate (or glycerone phosphate) from glycolysis is used by the cytosolic enzyme glycerol-3-phosphate dehydrogenase [NAD(+)] to synthesize sn-glycerol 3-phosphate. Second, the mitochondrial outer membrane enzyme glycerol-3-phosphate acyltransferase esterifies an acyl-group to the sn-1 position of sn-glycerol 3-phosphate to form 1-acyl-sn-glycerol 3-phosphate (lysophosphatidic acid or LPA). Third, the enzyme 1-acyl-sn-glycerol-3-phosphate acyltransferase converts LPA into phosphatidic acid (PA or 1,2-diacyl-sn-glycerol 3-phosphate) by esterifying an acyl-group to the sn-2 position of the glycerol backbone. PA is then transferred to the inner mitochondrial membrane to continue cardiolipin synthesis. Fourth, magnesium-dependent phosphatidate cytidylyltransferase catalyzes the conversion of PA into CDP-diacylglycerol. Fifth, CDP-diacylglycerol--glycerol-3-phosphate 3-phosphatidyltransferase synthesizes phosphatidylglycerophosphate (PGP). Sixth, phosphatidylglycerophosphatase and protein-tyrosine phosphatase dephosphorylates PGP to form phosphatidylglycerol (PG). Last, cardiolipin synthase catalyzes the synthesis of cardiolipin by transferring a phosphatidyl group from a second CDP-diacylglycerol to PG. It requires a divalent metal cation cofactor.

References:
PMID 3027100, PMID 3755721, PMID 3015943, PMID 1721057, PMID 16682971, PMID 16141072